UTI89 (PaulineGHG/aucomana): dipyrromethane cofactor biosynthesis
Organism: an organism or community that the file does not name
3 reactions and 1 gene.

- porphobilinogen + a [hydroxymethylbilane synthase] ES2 intermediate → ammonium + a [hydroxymethylbilane synthase] ES3 intermediate in the cytosol. porphobilinogen deaminase, encoded by UTI89_C4364.
- a [hydroxymethylbilane synthase] ES3 intermediate + porphobilinogen → a [hydroxymethylbilane synthase] ES4 intermediate + ammonium in the cytosol. porphobilinogen deaminase, encoded by UTI89_C4364.
- H2O + a [hydroxymethylbilane synthase] ES4 intermediate → preuroporphyrinogen + a holo-[hydroxymethylbilane synthase] in the cytosol. porphobilinogen deaminase, encoded by UTI89_C4364.